# Metabolic pathways - Microbacterium arborescens (part 3 of 6)
KEGG pathway mark01100
Organism: Microbacterium arborescens (Prokaryotes > Bacteria > Actinomycetota > Microbacterium)
Projected from a reference pathway through KEGG orthologs, so not all of it need apply to this organism.

Tetrahydrofolate biosynthesis, GTP => THF (module M00126, partly present)
4) 2,5-Diamino-6-(5'-triphosphoryl-3',4'-trihydroxy-2'-oxopentyl)-amino-4-oxopyrimidine <=> 7,8-Dihydroneopterin 3'-triphosphate. 7,8-Dihydroneopterin 3'-triphosphate + H2O <=> 2,5-Diamino-6-(5'-triphosphoryl-3',4'-trihydroxy-2'-oxopentyl)-amino-4-oxopyrimidine (R04639, EC 3.5.4.16). Catalysed by GTP cyclohydrolase IA: folE.
5) 7,8-Dihydroneopterin 3'-triphosphate <=> Dihydroneopterin phosphate. Reaction R04638. No gene is listed for this step.
6) Dihydroneopterin phosphate <=> 7,8-Dihydroneopterin. Reaction R04621. No gene is listed for this step.
* Alternative to steps 5-6: 7,8-Dihydroneopterin 3'-triphosphate <=> 7,8-Dihydroneopterin. 7,8-Dihydroneopterin 3'-triphosphate + 3 H2O <=> 7,8-Dihydroneopterin + 3 Orthophosphate (R04620, EC 3.1.3.1). Catalysed by alkaline phosphatase: QUC20_12790.
7) 7,8-Dihydroneopterin <=> 6-(Hydroxymethyl)-7,8-dihydropterin. 7,8-Dihydroneopterin <=> Glycolaldehyde + 6-(Hydroxymethyl)-7,8-dihydropterin (R03504, EC 4.1.2.25). Catalysed by 7,8-dihydroneopterin aldolase/epimerase/oxygenase: folB (QUC20_01405).
8) 6-(Hydroxymethyl)-7,8-dihydropterin <=> 6-Hydroxymethyl-7,8-dihydropterin diphosphate. ATP + 6-(Hydroxymethyl)-7,8-dihydropterin <=> AMP + 6-Hydroxymethyl-7,8-dihydropterin diphosphate (R03503, EC 2.7.6.3). Catalysed by 2-amino-4-hydroxy-6-hydroxymethyldihydropteridine diphosphokinase: folK (QUC20_01410).
9) From the product of step 7: 6-(Hydroxymethyl)-7,8-dihydropterin <=> Dihydropteroate. 6-(Hydroxymethyl)-7,8-dihydropterin + 4-Aminobenzoate <=> Dihydropteroate + H2O (R03066, EC 2.5.1.15). Catalysed by dihydropteroate synthase: folP (QUC20_01400).
10) From the product of step 8: 6-Hydroxymethyl-7,8-dihydropterin diphosphate <=> Dihydropteroate. 6-Hydroxymethyl-7,8-dihydropterin diphosphate + 4-Aminobenzoate <=> Diphosphate + Dihydropteroate (R03067, EC 2.5.1.15). Catalysed by dihydropteroate synthase: folP.
11) Dihydropteroate <=> Dihydrofolate. ATP + Dihydropteroate + L-Glutamate <=> ADP + Orthophosphate + Dihydrofolate (R02237, EC 6.3.2.12, 6.3.2.17). Catalysed by dihydrofolate synthase / folylpolyglutamate synthase: QUC20_08095.
12) Dihydrofolate <=> Tetrahydrofolate. Reaction R00936 or R00939. No gene is listed for this step.

Heme biosynthesis, plants and bacteria, glutamate => heme (module M00121, partly present)
1) L-Glutamate <=> L-Glutamyl-tRNA(Glu). tRNA(Glu) + L-Glutamate + ATP <=> L-Glutamyl-tRNA(Glu) + Diphosphate + AMP (R05578, EC 6.1.1.17). Catalysed by glutamyl-tRNA synthetase: gltX (QUC20_07255).
2) L-Glutamyl-tRNA(Glu) <=> (S)-4-Amino-5-oxopentanoate. Reaction R04109 (QUC20_09520), as in step 1 of module M00846.
3) (S)-4-Amino-5-oxopentanoate <=> 5-Aminolevulinate. Reaction R02272 (hemL), as in step 2 of module M00846.
4) 5-Aminolevulinate <=> Porphobilinogen. Reaction R00036 (hemB), as in step 3 of module M00846.
5) Porphobilinogen <=> Hydroxymethylbilane. Reaction R00084 (hemC), as in step 4 of module M00846.
6) Hydroxymethylbilane <=> Uroporphyrinogen III. Reaction R03165 (QUC20_01515, QUC20_01935, QUC20_09490), as in step 5 of module M00846.
7) Uroporphyrinogen III <=> Coproporphyrinogen III. Uroporphyrinogen III <=> Coproporphyrinogen III + 4 CO2 (R03197, EC 4.1.1.37). Catalysed by uroporphyrinogen decarboxylase: hemE (QUC20_09515).
8) Coproporphyrinogen III <=> Protoporphyrinogen IX. Reaction R03220 or R06895. No gene is listed for this step.
9) Protoporphyrinogen IX <=> Protoporphyrin. Protoporphyrinogen IX + 3 Oxygen <=> Protoporphyrin + 3 Hydrogen peroxide (R03222, EC 1.3.3.4). Catalysed by protoporphyrinogen/coproporphyrinogen III oxidase: QUC20_01915, QUC20_09510.
10) Protoporphyrin <=> Heme. Protoporphyrin + Fe2+ <=> Heme + 2 H+ (R00310, EC 4.98.1.1). Catalysed by protoporphyrin/coproporphyrin ferrochelatase: QUC20_09500.

Reductive citrate cycle (Arnon-Buchanan cycle) (module M00173, partly present)
1) Acetyl-CoA <=> Pyruvate. Reaction R01196 or R10866. No gene is listed for this step.
2) Pyruvate <=> Phosphoenolpyruvate. Reaction R00199 or R00206. No gene is listed for this step.
3) Phosphoenolpyruvate <=> Oxaloacetate. Orthophosphate + Oxaloacetate <=> H2O + Phosphoenolpyruvate + CO2 (R00345, EC 4.1.1.31). Catalysed by phosphoenolpyruvate carboxylase: QUC20_09280.
* Alternative to steps 2-3: Pyruvate <=> Oxaloacetate. ATP + Pyruvate + HCO3- <=> ADP + Orthophosphate + Oxaloacetate (R00344, EC 6.4.1.1). Catalysed by pyruvate carboxylase: QUC20_05740.
4) Oxaloacetate <=> (S)-Malate. Reaction R00342 (QUC20_01260), as in step 10 of module M00009.
5) (S)-Malate <=> Fumarate. Reaction R01082 (QUC20_09150), as in step 9 of module M00009.
6) Fumarate <=> Succinate. Reaction R02164 (sdhA, QUC20_12375, sdhC, QUC20_12365), as in step 8 of module M00009.
7) Succinate <=> Succinyl-CoA. Reaction R00405 (sucD, sucC), as in step 7 of module M00009.
8) Succinyl-CoA <=> 2-Oxoglutarate. Reaction R01197. No gene is listed for this step.
9) 2-Oxoglutarate <=> Isocitrate. Reaction R00267 (QUC20_12595), as in step 3 of module M00009.
10) Isocitrate <=> cis-Aconitate. Reaction R01900 (QUC20_06565), as in step 2 of module M00009.
11) cis-Aconitate <=> Citrate. Reaction R01325 (QUC20_06565), as in step 2 of module M00009.
12) Citrate <=> (3S)-Citryl-CoA. Reaction R01322. No gene is listed for this step.
13) (3S)-Citryl-CoA <=> Oxaloacetate + Acetyl-CoA. Reaction R00354. No gene is listed for this step.

Riboflavin biosynthesis, plants and bacteria, GTP => riboflavin/FMN/FAD (module M00125, partly present)
1) GTP <=> 2,5-Diamino-6-(5-phospho-D-ribosylamino)pyrimidin-4(3H)-one. GTP + 4 H2O <=> Formate + 2,5-Diamino-6-(5-phospho-D-ribosylamino)pyrimidin-4(3H)-one + 2 Orthophosphate (R00425, EC 3.5.4.25). Catalysed by 3,4-dihydroxy 2-butanone 4-phosphate synthase / GTP cyclohydrolase II: ribA (QUC20_12425).
2) 2,5-Diamino-6-(5-phospho-D-ribosylamino)pyrimidin-4(3H)-one <=> 5-Amino-6-(5'-phosphoribosylamino)uracil. 2,5-Diamino-6-(5-phospho-D-ribosylamino)pyrimidin-4(3H)-one + H2O <=> 5-Amino-6-(5'-phosphoribosylamino)uracil + Ammonia (R03459, EC 3.5.4.26). Catalysed by diaminohydroxyphosphoribosylaminopyrimidine deaminase / 5-amino-6-(5-phosphoribosylamino)uracil reductase: ribD (QUC20_12415).
3) 5-Amino-6-(5'-phosphoribosylamino)uracil <=> 5-Amino-6-(5'-phospho-D-ribitylamino)uracil. 5-Amino-6-(5'-phospho-D-ribitylamino)uracil + NADP+ <=> 5-Amino-6-(5'-phosphoribosylamino)uracil + NADPH + H+ (R03458, EC 1.1.1.193). Catalysed by diaminohydroxyphosphoribosylaminopyrimidine deaminase / 5-amino-6-(5-phosphoribosylamino)uracil reductase: ribD.
4) 5-Amino-6-(5'-phospho-D-ribitylamino)uracil <=> 5-Amino-6-(1-D-ribitylamino)uracil. Reaction R07280. No gene is listed for this step.
5) New starting compound: D-Ribulose 5-phosphate <=> L-3,4-Dihydroxybutan-2-one 4-phosphate. D-Ribulose 5-phosphate <=> L-3,4-Dihydroxybutan-2-one 4-phosphate + Formate (R07281, EC 4.1.99.12). Catalysed by 3,4-dihydroxy 2-butanone 4-phosphate synthase / GTP cyclohydrolase II: ribA.
6) 5-Amino-6-(1-D-ribitylamino)uracil + L-3,4-Dihydroxybutan-2-one 4-phosphate <=> 6,7-Dimethyl-8-(D-ribityl)lumazine. 5-Amino-6-(1-D-ribitylamino)uracil + L-3,4-Dihydroxybutan-2-one 4-phosphate <=> 6,7-Dimethyl-8-(D-ribityl)lumazine + 2 H2O + Orthophosphate (R04457, EC 2.5.1.78). Catalysed by 6,7-dimethyl-8-ribityllumazine synthase: ribH (QUC20_12430).
7) 6,7-Dimethyl-8-(D-ribityl)lumazine <=> Riboflavin. 2 6,7-Dimethyl-8-(D-ribityl)lumazine <=> Riboflavin + 5-Amino-6-(1-D-ribitylamino)uracil (R00066, EC 2.5.1.9). Catalysed by riboflavin synthase: QUC20_12420.
8) Riboflavin <=> FMN. ATP + Riboflavin <=> ADP + FMN (R00549, EC 2.7.1.26). Catalysed by riboflavin kinase / FMN adenylyltransferase: QUC20_11065.
9) FMN <=> FAD. ATP + FMN <=> Diphosphate + FAD (R00161, EC 2.7.7.2). Catalysed by riboflavin kinase / FMN adenylyltransferase: QUC20_11065.

Heme biosynthesis, bacteria, glutamyl-tRNA => coproporphyrin III => heme (module M00926, partly present)
1) L-Glutamyl-tRNA(Glu) <=> (S)-4-Amino-5-oxopentanoate. Reaction R04109 (QUC20_09520), as in step 1 of module M00846.
2) (S)-4-Amino-5-oxopentanoate <=> 5-Aminolevulinate. Reaction R02272 (hemL), as in step 2 of module M00846.
3) 5-Aminolevulinate <=> Porphobilinogen. Reaction R00036 (hemB), as in step 3 of module M00846.
4) Porphobilinogen <=> Hydroxymethylbilane. Reaction R00084 (hemC), as in step 4 of module M00846.
5) Hydroxymethylbilane <=> Uroporphyrinogen III. Reaction R03165 (QUC20_01515, QUC20_01935, QUC20_09490), as in step 5 of module M00846.
6) Uroporphyrinogen III <=> Coproporphyrinogen III. Reaction R03197 (hemE), as in step 7 of module M00121.
7) Coproporphyrinogen III <=> Coproporphyrin III. Coproporphyrinogen III + 3 Oxygen <=> Coproporphyrin III + 3 Hydrogen peroxide (R04178, EC 1.3.3.15). Catalysed by protoporphyrinogen/coproporphyrinogen III oxidase: QUC20_01915, QUC20_09510.
8) Coproporphyrin III <=> Fe-coproporphyrin III. Fe-coproporphyrin III + 2 H+ <=> Coproporphyrin III + Fe2+ (R11329, EC 4.99.1.9). Catalysed by protoporphyrin/coproporphyrin ferrochelatase: QUC20_09500.
9) Fe-coproporphyrin III <=> Heme. Reaction R11522. No gene is listed for this step.

Menaquinone biosynthesis, chorismate (+ polyprenyl-PP) => menaquinol (module M00116, partly present)
1) Chorismate <=> Isochorismate (R01717, EC 5.4.4.2). Catalysed by menaquinone-specific isochorismate synthase: QUC20_03750.
2) Isochorismate <=> 2-Succinyl-5-enolpyruvyl-6-hydroxy-3-cyclohexene-1-carboxylate. Isochorismate + 2-Oxoglutarate <=> 2-Succinyl-5-enolpyruvyl-6-hydroxy-3-cyclohexene-1-carboxylate + CO2 (R08165, EC 2.2.1.9). Catalysed by 2-succinyl-5-enolpyruvyl-6-hydroxy-3-cyclohexene-1-carboxylate synthase: menD (QUC20_03745).
3) 2-Succinyl-5-enolpyruvyl-6-hydroxy-3-cyclohexene-1-carboxylate <=> (1R,6R)-6-Hydroxy-2-succinylcyclohexa-2,4-diene-1-carboxylate. Reaction R08166. No gene is listed for this step.
4) (1R,6R)-6-Hydroxy-2-succinylcyclohexa-2,4-diene-1-carboxylate <=> 2-Succinylbenzoate. 2-Succinylbenzoate + H2O <=> (1R,6R)-6-Hydroxy-2-succinylcyclohexa-2,4-diene-1-carboxylate (R04031, EC 4.2.1.113). Catalysed by o-succinylbenzoate synthase: QUC20_03715.
5) 2-Succinylbenzoate <=> 2-Succinylbenzoyl-CoA. ATP + 2-Succinylbenzoate + CoA <=> AMP + Diphosphate + 2-Succinylbenzoyl-CoA (R04030, EC 6.2.1.26). Catalysed by o-succinylbenzoate---CoA ligase: QUC20_03725.
6) 2-Succinylbenzoyl-CoA <=> 1,4-Dihydroxy-2-naphthoyl-CoA. 2-Succinylbenzoyl-CoA <=> 1,4-Dihydroxy-2-naphthoyl-CoA + H2O (R07263, EC 4.1.3.36). Catalysed by naphthoate synthase: QUC20_03720.
7) 1,4-Dihydroxy-2-naphthoyl-CoA <=> 1,4-Dihydroxy-2-naphthoate. Reaction R07262. No gene is listed for this step.
8) 1,4-Dihydroxy-2-naphthoate + all-trans-Polyprenyl diphosphate <=> Demethylmenaquinol. all-trans-Polyprenyl diphosphate + 1,4-Dihydroxy-2-naphthoate <=> Demethylmenaquinol + Diphosphate + CO2 (R10757, EC 2.5.1.74). Catalysed by 1,4-dihydroxy-2-naphthoate polyprenyltransferase: QUC20_03730.
9) Demethylmenaquinol <=> Menaquinol. Demethylmenaquinol + S-Adenosyl-L-methionine <=> Menaquinol + S-Adenosyl-L-homocysteine (R09736, EC 2.1.1.163). Catalysed by demethylmenaquinone methyltransferase / 2-methoxy-6-polyprenyl-1,4-benzoquinol methylase: QUC20_03760.

Shikimate pathway, phosphoenolpyruvate + erythrose-4P => chorismate (module M00022, partly present)
1) Phosphoenolpyruvate + D-Erythrose 4-phosphate <=> 2-Dehydro-3-deoxy-D-arabino-heptonate 7-phosphate. Phosphoenolpyruvate + D-Erythrose 4-phosphate + H2O <=> 2-Dehydro-3-deoxy-D-arabino-heptonate 7-phosphate + Orthophosphate (R01826, EC 2.5.1.54). Catalysed by 3-deoxy-7-phosphoheptulonate synthase: QUC20_05770.
2) 2-Dehydro-3-deoxy-D-arabino-heptonate 7-phosphate <=> 3-Dehydroquinate. 2-Dehydro-3-deoxy-D-arabino-heptonate 7-phosphate <=> 3-Dehydroquinate + Orthophosphate (R03083, EC 4.2.3.4). Catalysed by 3-dehydroquinate synthase: aroB (QUC20_06825).
3) 3-Dehydroquinate <=> 3-Dehydroshikimate. 3-Dehydroquinate <=> 3-Dehydroshikimate + H2O (R03084, EC 4.2.1.10). Catalysed by 3-dehydroquinate dehydratase II: aroQ (QUC20_06830).
4) 3-Dehydroshikimate <=> Shikimate. Reaction R02413. No gene is listed for this step.
5) Shikimate <=> Shikimate 3-phosphate. ATP + Shikimate <=> ADP + Shikimate 3-phosphate (R02412, EC 2.7.1.71). Catalysed by shikimate kinase: QUC20_06820.
6) Shikimate 3-phosphate <=> 5-O-(1-Carboxyvinyl)-3-phosphoshikimate. Phosphoenolpyruvate + Shikimate 3-phosphate <=> Orthophosphate + 5-O-(1-Carboxyvinyl)-3-phosphoshikimate (R03460, EC 2.5.1.19). Catalysed by 3-phosphoshikimate 1-carboxyvinyltransferase: aroA (QUC20_11825).
7) 5-O-(1-Carboxyvinyl)-3-phosphoshikimate <=> Chorismate. 5-O-(1-Carboxyvinyl)-3-phosphoshikimate <=> Chorismate + Orthophosphate (R01714, EC 4.2.3.5). Catalysed by chorismate synthase: aroC (QUC20_06815).

De novo pyrimidine biosynthesis, glutamine (+ PRPP) => UMP (module M00051, partly present)
1) L-Glutamine <=> Carbamoyl phosphate. 2 ATP + L-Glutamine + HCO3- + H2O <=> 2 ADP + Orthophosphate + L-Glutamate + Carbamoyl phosphate (R00575, EC 6.3.5.5). Catalysed by carbamoyl-phosphate synthase large subunit: carB (QUC20_08660); carbamoyl-phosphate synthase small subunit: carA (QUC20_08665).
2) Carbamoyl phosphate <=> N-Carbamoyl-L-aspartate. Carbamoyl phosphate + L-Aspartate <=> Orthophosphate + N-Carbamoyl-L-aspartate (R01397, EC 2.1.3.2). Catalysed by aspartate carbamoyltransferase catalytic subunit: QUC20_08680.
3) N-Carbamoyl-L-aspartate <=> (S)-Dihydroorotate. (S)-Dihydroorotate + H2O <=> N-Carbamoyl-L-aspartate (R01993, EC 3.5.2.3). Catalysed by dihydroorotase: QUC20_08675.
4) (S)-Dihydroorotate <=> Orotate. (S)-Dihydroorotate + Quinone <=> Orotate + Hydroquinone (R01868, EC 1.3.5.2). Catalysed by dihydroorotate dehydrogenase: QUC20_05925.
5) Orotate + 5-Phospho-alpha-D-ribose 1-diphosphate <=> Orotidine 5'-phosphate. Orotidine 5'-phosphate + Diphosphate <=> Orotate + 5-Phospho-alpha-D-ribose 1-diphosphate (R01870, EC 2.4.2.10). Catalysed by orotate phosphoribosyltransferase: pyrE (QUC20_01785).
6) Orotidine 5'-phosphate <=> UMP. Orotidine 5'-phosphate <=> UMP + CO2 (R00965, EC 4.1.1.23). Catalysed by orotidine-5'-phosphate decarboxylase: pyrF (QUC20_08655).

Trehalose biosynthesis, D-glucose-1P => trehalose (module M00565, partly present)
1) D-Glucose 1-phosphate <=> ADP-glucose. Reaction R00948 (glgC), as in step 3 of module M00854.
2) ADP-glucose <=> Amylose. Reaction R02421. No gene is listed for this step.
3) Amylose <=> Starch. Reaction R02110 (glgB), as in step 5 of module M00854.
4) Starch <=> Maltodextrin. Starch + n H2O <=> (n+1) Maltodextrin (R11261, EC 3.2.1.68). Catalysed by isoamylase: glgX (QUC20_14330).
5) Maltodextrin <=> 1-alpha-D-[(1->4)-alpha-D-Glucosyl](n-1)-alpha-D-glucopyranoside (R01824, EC 5.4.99.15). Catalysed by (1->4)-alpha-D-glucan 1-alpha-D-glucosylmutase: treY (QUC20_14325).
6) 1-alpha-D-[(1->4)-alpha-D-Glucosyl](n-1)-alpha-D-glucopyranoside <=> alpha,alpha-Trehalose. 1-alpha-D-[(1->4)-alpha-D-Glucosyl](n-1)-alpha-D-glucopyranoside + H2O <=> alpha,alpha-Trehalose + Maltodextrin (R11256, EC 3.2.1.141). Catalysed by maltooligosyltrehalose trehalohydrolase: treZ (QUC20_14320).

Tryptophan biosynthesis, chorismate => tryptophan (module M00023, partly present)
1) Chorismate <=> Anthranilate. Reaction R00985 or R00986. No gene is listed for this step.
2) Anthranilate <=> N-(5-Phospho-D-ribosyl)anthranilate. N-(5-Phospho-D-ribosyl)anthranilate + Diphosphate <=> Anthranilate + 5-Phospho-alpha-D-ribose 1-diphosphate (R01073, EC 2.4.2.18). Catalysed by anthranilate phosphoribosyltransferase: trpD (QUC20_05985).
3) N-(5-Phospho-D-ribosyl)anthranilate <=> 1-(2-Carboxyphenylamino)-1-deoxy-D-ribulose 5-phosphate (R03509, EC 5.3.1.24). Catalysed by phosphoribosyl isomerase A: priA.
4) 1-(2-Carboxyphenylamino)-1-deoxy-D-ribulose 5-phosphate <=> Indoleglycerol phosphate. 1-(2-Carboxyphenylamino)-1-deoxy-D-ribulose 5-phosphate <=> Indoleglycerol phosphate + CO2 + H2O (R03508, EC 4.1.1.48). Catalysed by indole-3-glycerol phosphate synthase: trpC (QUC20_08585).
5) Indoleglycerol phosphate <=> L-Tryptophan. L-Serine + Indoleglycerol phosphate <=> L-Tryptophan + D-Glyceraldehyde 3-phosphate + H2O (R02722, EC 4.2.1.20). Catalysed by tryptophan synthase alpha chain: trpA (QUC20_08575); tryptophan synthase beta chain: trpB (QUC20_08580).

Fatty acid biosynthesis, initiation (module M00082, partly present)
1) Acetyl-CoA <=> Malonyl-CoA. ATP + Acetyl-CoA + HCO3- <=> ADP + Orthophosphate + Malonyl-CoA (R00742, EC 6.4.1.2). Catalysed by acetyl-CoA/propionyl-CoA/long-chain acyl-CoA carboxylase, biotin carboxylase, biotin carboxyl carrier protein: QUC20_12245.
2) Malonyl-CoA <=> Malonyl-[acyl-carrier protein]. Malonyl-CoA + Acyl-carrier protein <=> CoA + Malonyl-[acyl-carrier protein] (R01626, EC 2.3.1.39). Catalysed by [acyl-carrier-protein] S-malonyltransferase: QUC20_06365.
3) From the substrate of step 1: Acetyl-CoA <=> Acetyl-[acyl-carrier protein]. Reaction R01624. No gene is listed for this step.
4) Acetyl-[acyl-carrier protein] + Malonyl-[acyl-carrier protein] <=> Acetoacetyl-[acp]. Acetyl-[acyl-carrier protein] + Malonyl-[acyl-carrier protein] <=> Acetoacetyl-[acp] + CO2 + Acyl-carrier protein (R04355, EC 2.3.1.179). Catalysed by 3-oxoacyl-[acyl-carrier-protein] synthase II: QUC20_06350.
* Alternative to steps 3-4: Acetyl-CoA + Malonyl-[acyl-carrier protein] <=> Acetoacetyl-[acp]. Acetyl-CoA + Malonyl-[acyl-carrier protein] <=> Acetoacetyl-[acp] + CoA + CO2 (R10707, EC 2.3.1.180). Catalysed by 3-oxoacyl-[acyl-carrier-protein] synthase III: QUC20_06360.

Semi-phosphorylative Entner-Doudoroff pathway, gluconate => glycerate-3P (module M00308, partly present)
1) D-Gluconic acid <=> 2-Dehydro-3-deoxy-D-gluconate. Reaction R01538. No gene is listed for this step.
2) 2-Dehydro-3-deoxy-D-gluconate <=> 2-Dehydro-3-deoxy-6-phospho-D-gluconate. ATP + 2-Dehydro-3-deoxy-D-gluconate <=> ADP + 2-Dehydro-3-deoxy-6-phospho-D-gluconate (R01541, EC 2.7.1.45). Catalysed by 2-dehydro-3-deoxygluconokinase: QUC20_02880.
3) 2-Dehydro-3-deoxy-6-phospho-D-gluconate <=> D-Glyceraldehyde 3-phosphate + Pyruvate (R05605, EC 4.1.2.14). Catalysed by 2-dehydro-3-deoxyphosphogluconate aldolase / (4S)-4-hydroxy-2-oxoglutarate aldolase: QUC20_02885, eda (QUC20_09345).
4) D-Glyceraldehyde 3-phosphate <=> 3-Phospho-D-glyceroyl phosphate. Reaction R01061 (gap), as in step 6 of module M00001.
5) 3-Phospho-D-glyceroyl phosphate <=> 3-Phospho-D-glycerate. Reaction R01512 (QUC20_06090), as in step 7 of module M00001.

Molybdenum cofactor biosynthesis, GTP => molybdenum cofactor (module M00880, partly present)
1) GTP <=> (8S)-3',8-Cyclo-7,8-dihydroguanosine 5'-triphosphate. GTP + S-Adenosyl-L-methionine + Reduced acceptor <=> (8S)-3',8-Cyclo-7,8-dihydroguanosine 5'-triphosphate + 5'-Deoxyadenosine + L-Methionine + Acceptor (R09394, EC 4.1.99.22). Catalysed by GTP 3',8-cyclase: moaA (QUC20_04340).
2) (8S)-3',8-Cyclo-7,8-dihydroguanosine 5'-triphosphate <=> Precursor Z. (8S)-3',8-Cyclo-7,8-dihydroguanosine 5'-triphosphate + H2O <=> Precursor Z + Diphosphate (R11372, EC 4.6.1.17). Catalysed by cyclic pyranopterin monophosphate synthase: moaC (QUC20_04280).
3) Precursor Z <=> Molybdopterin. Precursor Z + 2 Thiocarboxy-[sulfur-carrier protein] <=> Molybdopterin + 2 Sulfur-carrier protein (R09395, EC 2.8.1.12). Catalysed by molybdopterin synthase catalytic subunit: QUC20_04270.
4) Molybdopterin <=> Adenylated molybdopterin. Reaction R09726. No gene is listed for this step.
5) Adenylated molybdopterin <=> Molybdoenzyme molybdenum cofactor. Adenylated molybdopterin + Molybdate <=> Molybdoenzyme molybdenum cofactor + AMP + H2O (R09735, EC 2.10.1.1). Catalysed by molybdopterin molybdotransferase: QUC20_04285.

Proline metabolism (module M00972, partly present)
1) L-Ornithine <=> L-Glutamate 5-semialdehyde. L-Ornithine + 2-Oxoglutarate <=> L-Glutamate 5-semialdehyde + L-Glutamate (R00667, EC 2.6.1.13). Catalysed by ornithine--oxo-acid transaminase: QUC20_02235.
2) L-Glutamate 5-semialdehyde <=> (S)-1-Pyrroline-5-carboxylate. L-Glutamate 5-semialdehyde <=> (S)-1-Pyrroline-5-carboxylate + H2O (R03314). Non-enzymatic.
3) (S)-1-Pyrroline-5-carboxylate <=> L-Proline. L-Proline + NAD+ <=> (S)-1-Pyrroline-5-carboxylate + NADH + H+ (R01248, EC 1.5.1.2). Catalysed by pyrroline-5-carboxylate reductase: proC. Alternatively: Reaction R01251 (proC), as in step 4 of module M00015.
4) L-Proline <=> (S)-1-Pyrroline-5-carboxylate. Reaction R01253 (QUC20_02210), as in step 1 of module M00970.

Adenine ribonucleotide degradation, AMP => Urate (module M00958, partly present)
1) AMP <=> IMP. Reaction R00181. No gene is listed for this step.
2) IMP <=> Inosine. IMP + H2O <=> Inosine + Orthophosphate (R01126, EC 3.1.3.5). Catalysed by 5'-nucleotidase: QUC20_01800.
3) From the substrate of step 1: AMP <=> Adenosine. AMP + H2O <=> Adenosine + Orthophosphate (R00183, EC 3.1.3.5). Catalysed by 5'-nucleotidase: QUC20_01800.
4) Adenosine <=> Inosine. Adenosine + H2O <=> Inosine + Ammonia (R01560, EC 3.5.4.4). Catalysed by adenosine deaminase: QUC20_12320.
5) Inosine <=> Hypoxanthine. Inosine + Orthophosphate <=> Hypoxanthine + alpha-D-Ribose 1-phosphate (R01863, EC 2.4.2.1). Catalysed by purine-nucleoside phosphorylase: QUC20_12260.
6) Hypoxanthine <=> Xanthine. Reaction R01768 or R01769. No gene is listed for this step.
7) Xanthine <=> Urate. Reaction R02103 or R02107. No gene is listed for this step.

Phenylalanine biosynthesis, chorismate => phenylpyruvate => phenylalanine (module M00024, partly present)
1) Chorismate <=> Prephenate (R01715, EC 5.4.99.5). Catalysed by chorismate mutase: QUC20_00565.
2) Prephenate <=> Phenylpyruvate. Prephenate <=> Phenylpyruvate + H2O + CO2 (R01373, EC 4.2.1.51). Catalysed by prephenate dehydratase: pheA (QUC20_02915).
3) Phenylpyruvate <=> L-Phenylalanine. L-Phenylalanine + 2-Oxoglutarate <=> Phenylpyruvate + L-Glutamate (R00694, EC 2.6.1.1, 2.6.1.9). Catalysed by aspartate aminotransferase: QUC20_03990; histidinol-phosphate aminotransferase: QUC20_05045, QUC20_15420.

Tyrosine biosynthesis, chorismate => HPP => tyrosine (module M00025, partly present)
1) Chorismate <=> Prephenate. Reaction R01715 (QUC20_00565), as in step 1 of module M00024.
2) Prephenate <=> 3-(4-Hydroxyphenyl)pyruvate. Prephenate + NAD+ <=> 3-(4-Hydroxyphenyl)pyruvate + CO2 + NADH + H+ (R01728, EC 1.3.1.12). Catalysed by prephenate dehydrogenase: QUC20_12995.
3) 3-(4-Hydroxyphenyl)pyruvate <=> L-Tyrosine. L-Tyrosine + 2-Oxoglutarate <=> 3-(4-Hydroxyphenyl)pyruvate + L-Glutamate (R00734, EC 2.6.1.1, 2.6.1.9). Catalysed by aspartate aminotransferase: QUC20_03990; histidinol-phosphate aminotransferase: QUC20_05045, QUC20_15420.

C1-unit interconversion, prokaryotes (module M00140, partly present)
1) Tetrahydrofolate <=> 5,10-Methylenetetrahydrofolate. 5,10-Methylenetetrahydrofolate + Glycine + H2O <=> Tetrahydrofolate + L-Serine (R00945, EC 2.1.2.1). Catalysed by glycine hydroxymethyltransferase: glyA (QUC20_12525).
2) 5,10-Methylenetetrahydrofolate <=> 5,10-Methenyltetrahydrofolate. 5,10-Methylenetetrahydrofolate + NADP+ <=> 5,10-Methenyltetrahydrofolate + NADPH (R01220, EC 1.5.1.5). Catalysed by methylenetetrahydrofolate dehydrogenase (NADP+) / methenyltetrahydrofolate cyclohydrolase: QUC20_12520.
3) 5,10-Methenyltetrahydrofolate <=> 10-Formyltetrahydrofolate. 5,10-Methenyltetrahydrofolate + H2O <=> 10-Formyltetrahydrofolate + H+ (R01655, EC 3.5.4.9). Catalysed by methylenetetrahydrofolate dehydrogenase (NADP+) / methenyltetrahydrofolate cyclohydrolase: QUC20_12520.
4) 10-Formyltetrahydrofolate <=> Tetrahydrofolate. Reaction R00943. No gene is listed for this step.

Homoprotocatechuate degradation, homoprotocatechuate => 2-oxohept-3-enedioate (module M00533, partly present)
1) 3,4-Dihydroxyphenylacetate <=> 2-Hydroxy-5-carboxymethylmuconate semialdehyde. Reaction R03303. No gene is listed for this step.
2) 2-Hydroxy-5-carboxymethylmuconate semialdehyde <=> 5-Carboxymethyl-2-hydroxymuconate. 2-Hydroxy-5-carboxymethylmuconate semialdehyde + NAD+ + H2O <=> 5-Carboxymethyl-2-hydroxymuconate + NADH + H+ (R04418, EC 1.2.1.60). Catalysed by 5-carboxymethyl-2-hydroxymuconic-semialdehyde dehydrogenase: hpaE (QUC20_03085).
3) 5-Carboxymethyl-2-hydroxymuconate <=> 5-Carboxy-2-oxohept-3-enedioate. Reaction R04379. No gene is listed for this step.
4) 5-Carboxy-2-oxohept-3-enedioate <=> 2-Hydroxyhepta-2,4-dienedioate. 5-Carboxy-2-oxohept-3-enedioate <=> 2-Hydroxyhepta-2,4-dienedioate + CO2 (R04380, EC 4.1.1.68). Catalysed by 5-oxopent-3-ene-1,2,5-tricarboxylate decarboxylase / 2-hydroxyhepta-2,4-diene-1,7-dioate isomerase: QUC20_03095.
5) 2-Hydroxyhepta-2,4-dienedioate <=> 2-Oxohept-3-enedioate. 2-Oxohept-3-enedioate <=> 2-Hydroxyhepta-2,4-dienedioate (R04134, EC 5.3.3.-). Catalysed by 5-oxopent-3-ene-1,2,5-tricarboxylate decarboxylase / 2-hydroxyhepta-2,4-diene-1,7-dioate isomerase: QUC20_03095.

Isoleucine biosynthesis, pyruvate => 2-oxobutanoate (module M00535, partly present)
1) Pyruvate <=> (R)-2-Methylmalate. Reaction R07399. No gene is listed for this step.
2) (R)-2-Methylmalate <=> 2-Methylmaleate. (R)-2-Methylmalate <=> 2-Methylmaleate + H2O (R03896, EC 4.2.1.35). Catalysed by 3-isopropylmalate/(R)-2-methylmalate dehydratase large subunit: leuC; 3-isopropylmalate/(R)-2-methylmalate dehydratase small subunit: leuD.
3) 2-Methylmaleate <=> D-erythro-3-Methylmalate. 2-Methylmaleate + H2O <=> D-erythro-3-Methylmalate (R03898, EC 4.2.1.35). Catalysed by 3-isopropylmalate/(R)-2-methylmalate dehydratase large subunit: leuC; 3-isopropylmalate/(R)-2-methylmalate dehydratase small subunit: leuD.
4) D-erythro-3-Methylmalate <=> 2-Oxobutanoate. 2-Oxobutanoate + CO2 + NADH + H+ <=> D-erythro-3-Methylmalate + NAD+ (R00994, EC 1.1.1.85). Catalysed by 3-isopropylmalate dehydrogenase: QUC20_07220.

Cysteine biosynthesis, methionine => cysteine (module M00609, partly present)
1) L-Methionine <=> S-Adenosyl-L-methionine. Orthophosphate + Diphosphate + S-Adenosyl-L-methionine <=> ATP + L-Methionine + H2O (R00177, EC 2.5.1.6). Catalysed by S-adenosylmethionine synthetase: metK (QUC20_08640).
2) S-Adenosyl-L-methionine <=> S-Adenosyl-L-homocysteine. Reaction R10404. No gene is listed for this step.
3) S-Adenosyl-L-homocysteine <=> S-Ribosyl-L-homocysteine. S-Adenosyl-L-homocysteine + H2O <=> S-Ribosyl-L-homocysteine + Adenine (R00194, EC 3.2.2.9). Catalysed by adenosylhomocysteine nucleosidase: QUC20_03575.
4) S-Ribosyl-L-homocysteine <=> L-Homocysteine. S-Ribosyl-L-homocysteine <=> (S)-4,5-Dihydroxypentane-2,3-dione + L-Homocysteine (R01291, EC 4.4.1.21). Catalysed by S-ribosylhomocysteine lyase: QUC20_03375.
5) L-Homocysteine <=> L-Cystathionine. Reaction R10305. No gene is listed for this step.
6) L-Cystathionine <=> L-Cysteine. Reaction R01001. No gene is listed for this step.

Betaine degradation, bacteria, betaine => pyruvate (module M00975, partly present)
1) Betaine <=> N,N-Dimethylglycine. Reaction R13016. No gene is listed for this step.
2) N,N-Dimethylglycine <=> Sarcosine. Reaction R01564 or R01565 or R13028. No gene is listed for this step.
3) Sarcosine <=> Glycine. Sarcosine + H2O + Oxygen <=> Glycine + Formaldehyde + Hydrogen peroxide (R00610, EC 1.5.3.1). Catalysed by sarcosine oxidase: QUC20_13120.
4) Glycine <=> L-Serine. Reaction R00945 (glyA), as in step 1 of module M00140.
5) L-Serine <=> Pyruvate. L-Serine <=> Pyruvate + Ammonia (R00220, EC 4.3.1.17, 4.3.1.19). Catalysed by L-serine dehydratase: QUC20_03315; threonine dehydratase: ilvA (QUC20_09195).

Guanine ribonucleotide degradation, GMP => Urate (module M00959, partly present)
1) GMP <=> Guanosine. GMP + H2O <=> Guanosine + Orthophosphate (R01227, EC 3.1.3.5). Catalysed by 5'-nucleotidase: QUC20_01800.
2) Guanosine <=> Guanine. Guanosine + Orthophosphate <=> Guanine + alpha-D-Ribose 1-phosphate (R02147, EC 2.4.2.1). Catalysed by purine-nucleoside phosphorylase: QUC20_12260.
3) Guanine <=> Xanthine. Reaction R01676. No gene is listed for this step.
4) Xanthine <=> Urate. Reaction R02103 or R02107. No gene is listed for this step.

UDP-Xyl/L-Ara biosynthesis, UDP-Glc => UDP-Xyl => UDP-L-Ala (module M00997, partly present)
1) UDP-glucose <=> UDP-glucuronate. UDP-glucose + H2O + 2 NAD+ <=> UDP-glucuronate + 2 NADH + 2 H+ (R00286, EC 1.1.1.22). Catalysed by UDPglucose 6-dehydrogenase: QUC20_13730.
2) UDP-glucuronate <=> UDP-D-xylose. UDP-glucuronate <=> UDP-D-xylose + CO2 (R01384, EC 4.1.1.35). Catalysed by UDP-glucuronate decarboxylase: QUC20_12105.
3) UDP-D-xylose <=> UDP-L-arabinose. Reaction R01473. No gene is listed for this step.

Further reactions
* Acetoacetyl-[acp] <=> (3R)-3-Hydroxybutanoyl-[acyl-carrier protein]. (3R)-3-Hydroxybutanoyl-[acyl-carrier protein] + NADP+ <=> Acetoacetyl-[acp] + NADPH + H+ (R04533, EC 1.1.1.100). Catalysed by 3-oxoacyl-[acyl-carrier protein] reductase: fabG (QUC20_06235), QUC20_14755, QUC20_15700.
* Butyryl-[acp] + Malonyl-[acyl-carrier protein] <=> 3-Oxohexanoyl-[acp]. Butyryl-[acp] + Malonyl-[acyl-carrier protein] <=> 3-Oxohexanoyl-[acp] + CO2 + Acyl-carrier protein (R04952, EC 2.3.1.179). Catalysed by 3-oxoacyl-[acyl-carrier-protein] synthase II: QUC20_06350.
* 3-Oxohexanoyl-[acp] <=> (3R)-3-Hydroxyhexanoyl-[acyl-carrier protein]. (3R)-3-Hydroxyhexanoyl-[acyl-carrier protein] + NADP+ <=> 3-Oxohexanoyl-[acp] + NADPH + H+ (R04953, EC 1.1.1.100). Catalysed by 3-oxoacyl-[acyl-carrier protein] reductase: fabG, QUC20_14755, QUC20_15700.
* Hexanoyl-[acp] + Malonyl-[acyl-carrier protein] <=> 3-Oxooctanoyl-[acp]. Hexanoyl-[acp] + Malonyl-[acyl-carrier protein] <=> 3-Oxooctanoyl-[acp] + CO2 + Acyl-carrier protein (R04957, EC 2.3.1.179). Catalysed by 3-oxoacyl-[acyl-carrier-protein] synthase II: QUC20_06350.
* 3-Oxooctanoyl-[acp] <=> (3R)-3-Hydroxyoctanoyl-[acyl-carrier protein]. (3R)-3-Hydroxyoctanoyl-[acyl-carrier protein] + NADP+ <=> 3-Oxooctanoyl-[acp] + NADPH + H+ (R04536, EC 1.1.1.100). Catalysed by 3-oxoacyl-[acyl-carrier protein] reductase: fabG, QUC20_14755, QUC20_15700.
* Octanoyl-[acp] + Malonyl-[acyl-carrier protein] <=> 3-Oxodecanoyl-[acp]. Octanoyl-[acp] + Malonyl-[acyl-carrier protein] <=> 3-Oxodecanoyl-[acp] + CO2 + Acyl-carrier protein (R04960, EC 2.3.1.179). Catalysed by 3-oxoacyl-[acyl-carrier-protein] synthase II: QUC20_06350.
* 3-Oxodecanoyl-[acp] <=> (3R)-3-Hydroxydecanoyl-[acyl-carrier protein]. (3R)-3-Hydroxydecanoyl-[acyl-carrier protein] + NADP+ <=> 3-Oxodecanoyl-[acp] + NADPH (R04534, EC 1.1.1.100). Catalysed by 3-oxoacyl-[acyl-carrier protein] reductase: fabG, QUC20_14755, QUC20_15700.
* Decanoyl-[acp] + Malonyl-[acyl-carrier protein] <=> 3-Oxododecanoyl-[acp]. Decanoyl-[acp] + Malonyl-[acyl-carrier protein] <=> 3-Oxododecanoyl-[acp] + CO2 + Acyl-carrier protein (R04963, EC 2.3.1.179). Catalysed by 3-oxoacyl-[acyl-carrier-protein] synthase II: QUC20_06350.
* 3-Oxododecanoyl-[acp] <=> (3R)-3-Hydroxydodecanoyl-[acyl-carrier protein]. (3R)-3-Hydroxydodecanoyl-[acyl-carrier protein] + NADP+ <=> 3-Oxododecanoyl-[acp] + NADPH + H+ (R04964, EC 1.1.1.100). Catalysed by 3-oxoacyl-[acyl-carrier protein] reductase: fabG, QUC20_14755, QUC20_15700.
* Dodecanoyl-[acyl-carrier protein] + Malonyl-[acyl-carrier protein] <=> 3-Oxotetradecanoyl-[acp]. Dodecanoyl-[acyl-carrier protein] + Malonyl-[acyl-carrier protein] <=> 3-Oxotetradecanoyl-[acp] + CO2 + Acyl-carrier protein (R04726, EC 2.3.1.179). Catalysed by 3-oxoacyl-[acyl-carrier-protein] synthase II: QUC20_06350.
* 3-Oxotetradecanoyl-[acp] <=> (3R)-3-Hydroxytetradecanoyl-[acyl-carrier protein]. (3R)-3-Hydroxytetradecanoyl-[acyl-carrier protein] + NADP+ <=> 3-Oxotetradecanoyl-[acp] + NADPH + H+ (R04566, EC 1.1.1.100). Catalysed by 3-oxoacyl-[acyl-carrier protein] reductase: fabG, QUC20_14755, QUC20_15700.
* Tetradecanoyl-[acp] + Malonyl-[acyl-carrier protein] <=> 3-Oxohexadecanoyl-[acp]. Tetradecanoyl-[acp] + Malonyl-[acyl-carrier protein] <=> 3-Oxohexadecanoyl-[acp] + CO2 + Acyl-carrier protein (R04968, EC 2.3.1.179). Catalysed by 3-oxoacyl-[acyl-carrier-protein] synthase II: QUC20_06350.
* 3-Oxohexadecanoyl-[acp] <=> (3R)-3-Hydroxypalmitoyl-[acyl-carrier protein]. (3R)-3-Hydroxypalmitoyl-[acyl-carrier protein] + NADP+ <=> 3-Oxohexadecanoyl-[acp] + NADPH + H+ (R04543, EC 1.1.1.100). Catalysed by 3-oxoacyl-[acyl-carrier protein] reductase: fabG, QUC20_14755, QUC20_15700.
* 3-Hydroxypropionyl-CoA <=> Propenoyl-CoA. 3-Hydroxypropionyl-CoA <=> Propenoyl-CoA + H2O (R03045, EC 4.2.1.17). Catalysed by enoyl-CoA hydratase: QUC20_02135.
